One subsystem of Gut microbiome atlas model msp_0985, a genome-scale metabolic model of [Mycoplasma] sp. CAG:472 (metagenomic species pangenome msp_0985): 8 reactions.
The model file names no subsystems; reactions are grouped by the subsystem or pathway that their identifiers have in BiGG, VMH, KEGG or MetaCyc, so a group may be only a fragment of its pathway.

reaction | equation | compartment | EC | gene rule | PMID
L-Tyrosine:2-oxoglutarate aminotransferase | 2-Oxoglutarate + L-Tyrosine ⇌ L-Glutamate + p-hydroxyphenylpyruvate | cytosol | 2.6.1.1, 2.6.1.1, 2.6.1.9, 2.6.1.5, 2.6.1.57, 2.6.1.9 | - | -
2-octaprenyl-6-hydroxyphenol methylase | S-Adenosyl-L-methionine + 2-Octaprenyl-6-hydroxyphenol → S-Adenosyl-homocysteine + H+ + 2-Octaprenyl-6-methoxyphenol | cytosol | 2.1.1.64 | - | -
3-demethylubiquinone-9 3-o-methyltransferase | S-Adenosyl-L-methionine + 2-Octaprenyl-3-methyl-5-hydroxy-6-methoxy-1,4-benzoquinone ⇌ S-Adenosyl-homocysteine + Ubiquinone-8 | cytosol | 2.1.1.64 | - | -
S-adenosyl-L-methionine:3-polyprenylcatechol 1-O-methyltransferase | S-Adenosyl-L-methionine + 3-Polyprenylcatechol ⇌ S-Adenosyl-homocysteine + 2-Polyprenyl-6-methoxyphenol | cytosol | 2.1.1.- | - | -
rxn03397 | S-Adenosyl-L-methionine + 2-Octaprenyl-6-methoxy-1,4-benzoquinone → S-Adenosyl-homocysteine + H+ + 2-Octaprenyl-3-methyl-6-methoxy-1,4-benzoquinone | cytosol | 2.1.1.- | - | -
rxn04673 | 1-4-Dihydroxy-2-naphthoate + Phytyl diphosphate → CO2 + PPi + H+ + Demethylphylloquinone | cytosol | 2.5.1.- | - | -
rxn04674 | S-Adenosyl-L-methionine + Demethylphylloquinone → S-Adenosyl-homocysteine + H+ + Vitamin K1 | cytosol | 2.1.1.- | - | -
s-adenosylmethione:2-demethylmenaquinol methyltransferase | S-Adenosyl-L-methionine + H+ + 2dmmq7 → S-Adenosyl-homocysteine + mql7 | cytosol | 2.1.1.- | - | -

Subsystem: Ubiquinone and other terpenoid-quinone biosynthesis